One subsystem of blankName (QuantitativeBiology/ai-hackathon-humangem), a genome-scale metabolic model of Homo sapiens: 25 reactions and 13 genes.

1. ATP:pantothenate 4'-phosphotransferase, EC 2.7.1.33, 2.7.1.34
   ATP + pantetheine => ADP + H+ + phosphopantetheine  (mitochondria)
   Genes: PANK3 or PANK2 or PANK1
   Evidence: PMID 13163064, 15105273, 15659606

2. [Acyl-carrier-protein] 4'-pantetheine-phosphohydrolase, EC 3.1.4.14
   H+ + mitoApo-[ACP] + phosphopantetheine => H2O + mitoACP  (mitochondria)
   Evidence: PMID 5553404, 5671058

3. ATP:pantetheine-4'-phosphate adenylyltransferase, EC 2.7.7.3
   ATP + H+ + phosphopantetheine => dephospho-CoA + PPi  (mitochondria)
   Genes: COASY
   Evidence: PMID 11923312, 11994049, 13163064, 15893380

4. ATP:dephospho-CoA 3'-phosphotransferase, EC 2.7.1.24
   ATP + dephospho-CoA => ADP + CoA + H+  (mitochondria)
   Genes: COASY
   Evidence: PMID 11923312, 11994049, 13163064, 15893380

5. ATP:pantothenate 4'-phosphotransferase, EC 2.7.1.33
   (R)-4-phosphopantothenoyl-cysteine + ADP + H+ <=> ATP + N-pantothenoylcysteine  (mitochondria)
   Genes: PANK3 or PANK2 or PANK1
   Evidence: PMID 10625688, 13630913, 15105273, 15659606, 16040613

6. N-[(R)-4'-Phosphopantothenoyl]-L-cysteine carboxy-lyase, EC 4.1.1.36
   (R)-4-phosphopantothenoyl-cysteine + H+ => CO2 + phosphopantetheine  (mitochondria)
   Genes: PPCDC
   Evidence: PMID 11923312, 13630913, 15893380, 4459135, 6061681

7. MAR07731, EC 3.1.3.2
   CoA + H2O => dephospho-CoA + Pi  (lysosome)
   Genes: ACP2

8. Pantothenate Kinase, Mitochondrial, EC 2.7.1.33
   ATP + pantothenate => ADP + H+ + D-4-phosphopantothenate  (mitochondria)
   Genes: PANK2
   Evidence: PMID 11479594, 11923312, 12554685

9. Lysosomal Acid Phosphorylase (CoA)
   H2O + CoA => Pi + dephospho-CoA  (extracellular)

10. Pyrophasphatase (Dephospho Coenzyme A, Extracellular)
   H2O + dephospho-CoA => AMP + 2 H+ + phosphopantetheine  (extracellular)

11. Phosphatase, Extracellular
   H2O + phosphopantetheine => Pi + pantetheine  (extracellular)

12. ATP:dephospho-CoA 3'-phosphotransferase, EC 2.7.1.24
   ATP + dephospho-CoA => ADP + CoA + H+  (cytosol)
   Genes: COASY
   Evidence: PMID 11923312, 11994049, 13163064, 15893380

13. [Acyl-carrier-protein] 4'-pantetheine-phosphohydrolase, EC 3.1.4.14
   [ACP] + H2O => apo-[ACP] + H+ + phosphopantetheine  (cytosol)
   Evidence: PMID 220505, 5671058

14. CoA:apo-[acyl-carrier-protein] pantetheinephosphotransferase, EC 2.7.8.-
   apo-[ACP] + CoA => [ACP] + H+ + PAP  (cytosol)
   Genes: AASDHPPT
   Evidence: PMID 12815048, 4561013

15. N-[(R)-4'-Phosphopantothenoyl]-L-cysteine carboxy-lyase, EC 4.1.1.36
   (R)-4-phosphopantothenoyl-cysteine + H+ <=> CO2 + phosphopantetheine  (cytosol)
   Genes: PPCDC
   Evidence: PMID 11923312, 13630913, 15893380, 4459135, 6061681

16. ATP:pantetheine-4'-phosphate adenylyltransferase, EC 2.7.7.3
   ATP + H+ + phosphopantetheine => dephospho-CoA + PPi  (cytosol)
   Genes: COASY
   Evidence: PMID 11923312, 11994049, 13163064, 15893380

17. Dephospho-CoA nucleotidohydrolase, EC 3.6.1.9
   dephospho-CoA + H2O => AMP + 2 H+ + phosphopantetheine  (cytosol)
   Genes: ENPP3 or ENPP1
   Evidence: PMID 11579996, 11946484

18. pantetheine-4'-phosphate phosphohydrolase
   H2O + phosphopantetheine => pantetheine + Pi  (cytosol)
   Genes: PANK4

19. ATP:pantothenate 4'-phosphotransferase, EC 2.7.1.33, 2.7.1.34
   ATP + pantetheine => ADP + H+ + phosphopantetheine  (cytosol)
   Genes: PANK3 or PANK2 or PANK1
   Evidence: PMID 13163064, 15105273, 15659606

20. (R)-pantetheine amidohydrolase, EC 3.5.1.92
   H2O + pantetheine <=> cysteamine + pantothenate  (cytosol)
   Genes: VNN1 or VNN2
   Evidence: PMID 13163064

21. ATP:pantothenate 4'-phosphotransferase, EC 2.7.1.33
   ATP + pantothenate => ADP + D-4-phosphopantothenate + H+  (cytosol)
   Genes: PANK3 or PANK2 or PANK1
   Evidence: PMID 10625688, 11923312, 13630913, 15105273, 15659606, 15893380, 16040613, 17242360, 2995137, 2999132, 4337331, 7084227

22. (R)-4'-phosphopantothenate:L-cysteine ligase, EC 6.3.2.5
   CTP + cysteine + D-4-phosphopantothenate => (R)-4-phosphopantothenoyl-cysteine + CMP + H+ + PPi  (cytosol)
   Genes: PPCS
   Evidence: PMID 11923312, 12906824, 15893380

23. ATP:pantothenate 4'-phosphotransferase, EC 2.7.1.33
   (R)-4-phosphopantothenoyl-cysteine + ADP + H+ <=> ATP + N-pantothenoylcysteine  (cytosol)
   Genes: PANK3 or PANK2 or PANK1
   Evidence: PMID 10625688, 13630913, 15105273, 15659606, 16040613

24. N-((R)-Pantothenoyl)-L-cysteine carboxy-lyase, EC 4.1.1.30
   H+ + N-pantothenoylcysteine => CO2 + pantetheine  (cytosol)
   Evidence: PMID 13163064

25. Phosphopantothenate-Cysteine Ligase, EC 3.1.3.4
   ATP + cysteine + D-4-phosphopantothenate => (R)-4-phosphopantothenoyl-cysteine + AMP + H+ + PPi  (cytosol)
   Genes: PPCS

Subsystem: Pantothenate and CoA metabolism